1262774.0 (lanl/friendlyNets): Transport
Organism: Clostridium sp. CAG:127
89 reactions and 73 genes.
The model file names no subsystems; reactions are grouped by the subsystem or pathway that their identifiers have in BiGG, VMH, KEGG or MetaCyc, so a group may be only a fragment of its pathway.

- Galactose [extracellular space] + H2O [cytosol] + ATP [cytosol] → Galactose [cytosol] + ADP [cytosol] + Phosphate [cytosol] + H+ [cytosol]. D-galactose transport via ABC system, encoded by CCZ07952.1 or CCZ07960.1 or CCZ07948.1 or CCZ07950.1.
- L-methionine R-oxide [extracellular space] + H2O [cytosol] + ATP [cytosol] → L-methionine R-oxide [cytosol] + ADP [cytosol] + Phosphate [cytosol] + H+ [cytosol]. L-methionine R-oxide transport via ABC system, encoded by CCZ09548.1 and CCZ09546.1.
- Pb [cytosol] + H2O [cytosol] + ATP [cytosol] → Pb [extracellular space] + ADP [cytosol] + Phosphate [cytosol] + H+ [cytosol]. Lead (Pb+2) ABC transporter, encoded by CCZ08265.1 or CCZ09838.1 or CCZ09303.1.
- Salicin [extracellular space] + Phosphoenolpyruvate [cytosol] ⇌ Salicin-6P [cytosol] + Pyruvate [cytosol]. salicin transport via PEP:Pyr PTS, encoded by CCZ05837.1.
- GLUM [extracellular space] + Phosphoenolpyruvate [cytosol] ⇌ D-Glucosamine phosphate [cytosol] + Pyruvate [cytosol]. D-glucosamine transport via PEP:Pyr PTS, encoded by CCZ05837.1.
- D-Fructose [extracellular space] + Phosphoenolpyruvate [cytosol] ⇌ D-fructose-1-phosphate [cytosol] + Pyruvate [cytosol]. D-fructose transport via PEP:Pyr PTS, encoded by CCZ05839.1 or CCZ05839.1 or CCZ05839.1 or CCZ05837.1.
- D-Mannitol [extracellular space] + Phosphoenolpyruvate [cytosol] ⇌ D-mannitol-1-phosphate [cytosol] + Pyruvate [cytosol]. mannitol transport via PEP:Pyr PTS, encoded by CCZ05837.1.
- Maltose [extracellular space] + Phosphoenolpyruvate [cytosol] ⇌ maltose-6-phosphate [cytosol] + Pyruvate [cytosol]. maltose transport via PEP:Pyr PTS, encoded by CCZ05837.1.
- Sucrose [extracellular space] + Phosphoenolpyruvate [cytosol] ⇌ 6-Phosphosucrose [cytosol] + Pyruvate [cytosol]. sucrose transport via PEP:Pyr PTS, encoded by CCZ05837.1.
- Dulcose [extracellular space] + Phosphoenolpyruvate [cytosol] ⇌ Galactitol 1-phosphate [cytosol] + Pyruvate [cytosol]. Galactitol transport via PEP:Pyr PTS, encoded by CCZ05837.1.
- N-Acetyl-D-glucosamine [extracellular space] + Phosphoenolpyruvate [cytosol] ⇌ N-Acetyl-D-glucosamine 6-phosphate [cytosol] + Pyruvate [cytosol]. N-Acetyl-D-glucosamine transport via PEP:Pyr PTS, encoded by CCZ05837.1.
- Ursin [extracellular space] + Phosphoenolpyruvate [cytosol] ⇌ Arbutin-6P [cytosol] + Pyruvate [cytosol]. arbutin transport via PEP:Pyr PTS, encoded by CCZ05837.1.
- Sorbitol [extracellular space] + Phosphoenolpyruvate [cytosol] ⇌ Sorbitol 6-phosphate [cytosol] + Pyruvate [cytosol]. D-sorbitol transport via PEP:Pyr PTS (periplasm), encoded by CCZ05837.1.
- D-Mannose [extracellular space] + Phosphoenolpyruvate [cytosol] ⇌ D-mannose-6-phosphate [cytosol] + Pyruvate [cytosol]. D-mannose transport via PEP:Pyr PTS, encoded by CCZ05837.1.
- D-Glucose [extracellular space] + Phosphoenolpyruvate [cytosol] ⇌ Pyruvate [cytosol] + D-glucose-6-phosphate [cytosol]. D-glucose transport via PEP:Pyr PTS, encoded by CCZ06144.1 or CCZ05838.1 or CCZ05837.1.
- TRHL [extracellular space] + Phosphoenolpyruvate [cytosol] ⇌ Trehalose 6-phosphate [cytosol] + Pyruvate [cytosol]. trehalose transport via PEP:Pyr PTS, encoded by CCZ05837.1.
- CELB [extracellular space] + Phosphoenolpyruvate [cytosol] ⇌ Pyruvate [cytosol] + cellobiose 6-phoshate [cytosol]. cellobiose transport via PEP:Pyr PTS, encoded by CCZ09763.1.
- L-Proline [extracellular space] + Na+ [extracellular space] ⇌ L-Proline [cytosol] + Na+ [cytosol]. Na+/Proline-L symporter, encoded by CCZ08383.1 or CCZ08062.1.
- Cd2+ [cytosol] + H2O [cytosol] + ATP [cytosol] → Cd2+ [extracellular space] + ADP [cytosol] + Phosphate [cytosol] + H+ [cytosol]. Cadmium-translocating P-type ATPase (EC 3.6.3.3, 3.6.3.46, 3.A.3.-.-), encoded by CCZ08265.1 or CCZ09838.1 or CCZ09303.1.
- Cbl [extracellular space] + H2O [cytosol] + ATP [cytosol] → Cbl [cytosol] + ADP [cytosol] + Phosphate [cytosol] + H+ [cytosol]. Cob(1)alamin transport via ABC system (periplasm) (EC 3.6.3.33), encoded by CCZ06682.1 or CCZ06676.1 or CCZ06680.1 or CCZ07731.1.
- D-Allose [extracellular space] + H2O [cytosol] + ATP [cytosol] → D-Allose [cytosol] + ADP [cytosol] + Phosphate [cytosol] + H+ [cytosol]. monosaccharide-transporting ATPase (EC 3.6.3.17, 7.5.2.i), encoded by CCZ07293.1.
- L-Glutamate [extracellular space] + Na+ [extracellular space] ⇌ L-Glutamate [cytosol] + Na+ [cytosol]. Na+/glutamate symport, encoded by CCZ05879.1.
- Ca2+ [cytosol] + H+ [extracellular space] ⇌ Ca2+ [extracellular space] + H+ [cytosol]. calcium transport in/out via proton antiporter (EC 2.A.19.-.-), encoded by CCZ05800.1 or CCZ09603.1.
- L-Leucine [extracellular space] + H+ [extracellular space] ⇌ L-Leucine [cytosol] + H+ [cytosol]. Branched chain amino acid:H+ symporter (Leucine), encoded by CCZ07146.1 or CCZ07145.1.
- NH3 [extracellular space] ⇌ NH3 [cytosol]. Ammonia transport via diffusion, encoded by CCZ08537.1.
- K+ [extracellular space] + H+ [extracellular space] ⇌ K+ [cytosol] + H+ [cytosol]. potassium irreversible transport via proton symporter (EC 2.A.37.-.-), encoded by CCZ06840.1 or CCZ06838.1.
- Phosphate [extracellular space] + H2O [cytosol] + ATP [cytosol] → ADP [cytosol] + 2 Phosphate [cytosol] + H+ [cytosol]. phosphate-transporting ATPase (EC 3.6.3.27, 3.A.1.7.-, 7.3.2.1), encoded by CCZ08769.1 or CCZ05793.1 or CCZ05799.1 or CCZ07996.1 or CCZ08165.1 or CCZ05741.1 or CCZ06608.1 or CCZ08768.1 or CCZ08767.1 or CCZ08763.1 or CCZ08766.1.
- L-Methionine [extracellular space] + H2O [cytosol] + ATP [cytosol] → L-Methionine [cytosol] + ADP [cytosol] + Phosphate [cytosol] + H+ [cytosol]. nonpolar-amino-acid-transporting ATPase (EC 3.6.3.22), encoded by (CCZ09548.1 and CCZ09546.1) or CCZ09550.1.
- Zn2+ [extracellular space] + H2O [cytosol] + ATP [cytosol] → Zn2+ [cytosol] + ADP [cytosol] + Phosphate [cytosol] + H+ [cytosol]. zinc transport via ABC system (EC 3.A.1.15.-, 7.2.2.s), encoded by CCZ06442.1 or CCZ06430.1 or CCZ06445.1.
- L-Isoleucine [extracellular space] + H+ [extracellular space] ⇌ H+ [cytosol] + L-Isoleucine [cytosol]. Branched chain amino acid:H+ symporter (Isoleucine), encoded by CCZ07146.1 or CCZ07145.1.
- Spermidine [extracellular space] + H2O [cytosol] + ATP [cytosol] → Spermidine [cytosol] + ADP [cytosol] + Phosphate [cytosol] + H+ [cytosol]. spermidine transport via ABC system (EC 3.6.3.31), encoded by CCZ08071.1 or CCZ08075.1 or CCZ08068.1 or CCZ08073.1.
- PAN [extracellular space] + Na+ [extracellular space] ⇌ PAN [cytosol] + Na+ [cytosol]. Pantothenate sodium symporter (periplasm), encoded by CCZ06511.1.
- Xylose [extracellular space] + H+ [extracellular space] ⇌ Xylose [cytosol] + H+ [cytosol]. D-xylose transport in via proton symport, encoded by CCZ07967.1.
- D-Methionine [extracellular space] + H2O [cytosol] + ATP [cytosol] → D-Methionine [cytosol] + ADP [cytosol] + Phosphate [cytosol] + H+ [cytosol]. D-methionine transport via ABC system (EC 7.4.2.j), encoded by CCZ09548.1 and CCZ09546.1.
- Putrescine [extracellular space] + H2O [cytosol] + ATP [cytosol] → Putrescine [cytosol] + ADP [cytosol] + Phosphate [cytosol] + H+ [cytosol]. putrescine transport via ABC system (EC 3.6.3.31), encoded by CCZ08071.1 or CCZ08075.1 or CCZ08068.1 or CCZ08073.1.
- XAN [extracellular space] + H+ [extracellular space] ⇌ XAN [cytosol] + H+ [cytosol]. Xanthine ion-coupled transport (EC 2.A.40.-.-), encoded by CCZ07725.1 or CCZ08753.1.
- L-Arabinose [extracellular space] + H2O [cytosol] + ATP [cytosol] → L-Arabinose [cytosol] + ADP [cytosol] + Phosphate [cytosol] + H+ [cytosol]. L-arabinose transport via ABC system, encoded by CCZ09131.1.
- Vitamin B12r [extracellular space] + H2O [cytosol] + ATP [cytosol] → Vitamin B12r [cytosol] + ADP [cytosol] + Phosphate [cytosol] + H+ [cytosol]. ATP phosphohydrolase (vitamin B12-importing) (EC 3.6.3.33), encoded by CCZ07731.1.
- Fe2+ [cytosol] ⇌ Fe2+ [extracellular space]. iron (II) transport via diffusion (extracellular to periplasm), encoded by CCZ05711.1 or CCZ07983.1.
- H2O [cytosol] + ATP [cytosol] + Maltose [extracellular space] → ADP [cytosol] + Phosphate [cytosol] + H+ [cytosol] + Maltose [cytosol]. Maltose-ABC transport (EC 3.6.3.18, 3.6.3.19, 3.A.1.1.-), encoded by CCZ09426.1 or CCZ09131.1 or CCZ09428.1.
- Formate [extracellular space] + H+ [extracellular space] ⇌ Formate [cytosol] + H+ [cytosol]. formate transport in via proton symport, encoded by CCZ07759.1.
- Sulfate [extracellular space] + H2O [cytosol] + ATP [cytosol] → ADP [cytosol] + Phosphate [cytosol] + Sulfate [cytosol] + H+ [cytosol]. sulfate-transporting ATPase (EC 3.6.3.25), encoded by CCZ06567.1 and CCZ06566.1 and CCZ06565.1 and CCZ06568.1.
- Sulfate [extracellular space] + H+ [extracellular space] ⇌ Sulfate [cytosol] + H+ [cytosol]. sulfate transport in via proton symport (EC 2.A.53.-.-), encoded by CCZ08110.1 or CCZ09643.1.
- fe3 [extracellular space] + H2O [cytosol] + ATP [cytosol] → fe3 [cytosol] + ADP [cytosol] + Phosphate [cytosol] + H+ [cytosol]. ATP phosphohydrolase (ferric-ion-transporting) (EC 3.6.3.30, 7.2.2.e), encoded by CCZ07733.1.
- H+ [cytosol] + Na+ [extracellular space] ⇌ H+ [extracellular space] + Na+ [cytosol]. Proton sodium antiport, encoded by CCZ05800.1 or CCZ09603.1 or CCZ09456.1 or CCZ09456.1.
- Co2+ [cytosol] ⇌ Co2+ [extracellular space]. cobalt (Co+2) transport via diffusion (extracellular to periplasm), encoded by CCZ06954.1.
- L-Methionine S-oxide [extracellular space] + H2O [cytosol] + ATP [cytosol] → L-Methionine S-oxide [cytosol] + ADP [cytosol] + Phosphate [cytosol] + H+ [cytosol]. L-methionine S-oxide transport via ABC system, encoded by CCZ09548.1 and CCZ09546.1.
- Hg2+ [cytosol] + H2O [cytosol] + ATP [cytosol] → Hg2+ [extracellular space] + ADP [cytosol] + Phosphate [cytosol] + H+ [cytosol]. Mercury (Hg+2) ABC transporter (periplasm), encoded by CCZ08265.1 or CCZ09838.1 or CCZ09303.1.
- Phosphate [extracellular space] + 3 Na+ [extracellular space] ⇌ Phosphate [cytosol] + 3 Na+ [cytosol]. phosphate transport in/out via three Na+ symporter (EC 2.A.58.-.-), encoded by CCZ08762.1 or CCZ09716.1 or CCZ09714.1.
- H2S2O3 [extracellular space] + H2O [cytosol] + ATP [cytosol] → ADP [cytosol] + Phosphate [cytosol] + H+ [cytosol] + H2S2O3 [cytosol]. thiosulfate transport via ABC system (EC 3.6.3.25, 7.3.2.d), encoded by CCZ06568.1 or CCZ06565.1.
- BIOT [extracellular space] + H2O [cytosol] + ATP [cytosol] → BIOT [cytosol] + ADP [cytosol] + Phosphate [cytosol] + H+ [cytosol]. Biotin ABC transporter, encoded by CCZ09397.1.
- Vitamin B12 [extracellular space] + H2O [cytosol] + ATP [cytosol] → Vitamin B12 [cytosol] + ADP [cytosol] + Phosphate [cytosol] + H+ [cytosol]. Vitamin ABC transport, encoded by CCZ06682.1 or CCZ07731.1 or CCZ06676.1 or CCZ06680.1.
- L-Valine [extracellular space] + H+ [extracellular space] ⇌ H+ [cytosol] + L-Valine [cytosol]. L-valine transport in via proton symport, encoded by CCZ07146.1 or CCZ07145.1.
- Uracil [extracellular space] + H+ [extracellular space] ⇌ H+ [cytosol] + Uracil [cytosol]. Uracil permease (EC 2.A.40.-.-), encoded by CCZ05867.1 or CCZ07725.1.
- K+ [extracellular space] ⇌ K+ [cytosol]. Potassium uptake (EC 1.A.1.-.-), encoded by CCZ06426.1.
- H2O [cytosol] + ATP [cytosol] + D-Glucose [extracellular space] → ADP [cytosol] + Phosphate [cytosol] + D-Glucose [cytosol] + H+ [cytosol]. D-Glucose-ABC transport (EC 7.5.2.-), encoded by CCZ09131.1.
- Calomide [extracellular space] + H2O [cytosol] + ATP [cytosol] → ADP [cytosol] + Phosphate [cytosol] + H+ [cytosol] + Calomide [cytosol]. Adenosylcobalamin transport via ABC system (periplasm) (EC 3.6.3.33), encoded by CCZ07731.1 or CCZ06676.1 or CCZ06680.1 or CCZ06682.1.
- H2O [cytosol] → H2O [extracellular space]. H2Ot5, no gene assigned.
- O2 [extracellular space] ⇌ O2 [cytosol]. O2 transport via diffusion, no gene assigned.
- CO2 [extracellular space] ⇌ CO2 [cytosol]. CO2 transporter via diffusion, no gene assigned.
- CoA [extracellular space] → CoA [cytosol]. CoA transporter, no gene assigned.
- Nicotinamide ribonucleotide [extracellular space] → Nicotinamide ribonucleotide [cytosol]. NMN permease (periplasm), no gene assigned.
- 7-8-Diaminononanoate [cytosol] + H+ [cytosol] → H+ [extracellular space] + 7-8-Diaminononanoate [extracellular space]. Transport of 7,8-diaminononanoate, extracellular, no gene assigned.
- S-Adenosyl-L-methionine [extracellular space] + H+ [extracellular space] → S-Adenosyl-L-methionine [cytosol] + H+ [cytosol]. S-adenosylmethionine permease SAM3, no gene assigned.
- H+ [extracellular space] + Deoxyadenosine [extracellular space] → H+ [cytosol] + Deoxyadenosine [cytosol]. Transport of deoxyadenosine, extracellular, no gene assigned.
- NAD [cytosol] + 2.8 H+ [extracellular space] + 2-Demethylmenaquinol 8 [cytosol] → NADH [cytosol] + 3.8 H+ [cytosol] + 2-Demethylmenaquinone 8 [cytosol]. NADH dehydrogenase (demethylmenaquinone-8 & 2.8 protons) (EC 1.6.5.3), no gene assigned.
- H2O [cytosol] + ATP [cytosol] + Heme [extracellular space] → ADP [cytosol] + Phosphate [cytosol] + Heme [cytosol] + H+ [cytosol]. Heme transport via ABC system, no gene assigned.
- H+ [extracellular space] + Thiamin [extracellular space] → H+ [cytosol] + Thiamin [cytosol]. Thiamine transporter, no gene assigned.
- L-Lysine [extracellular space] + H+ [extracellular space] → L-Lysine [cytosol] + H+ [cytosol]. L-lysine transport in via proton symport (periplasm), no gene assigned.
- L-Tryptophan [extracellular space] + H+ [extracellular space] → L-Tryptophan [cytosol] + H+ [cytosol]. L-tryptophan transport in via proton symport (EC 2.A.3.1.-), no gene assigned.
- NADP [extracellular space] → NADP [cytosol]. NADP transporter, no gene assigned.
- Mn2+ [extracellular space] + H+ [extracellular space] → Mn2+ [cytosol] + H+ [cytosol]. manganese transport in via proton symport (EC 2.A.55.-.-), no gene assigned.
- H+ [extracellular space] + 8-Amino-7-oxononanoate [extracellular space] → H+ [cytosol] + 8-Amino-7-oxononanoate [cytosol]. Transport of 8-amino-7-oxononanoate, extracellular, no gene assigned.
- dATP [extracellular space] → dATP [cytosol]. Dinucleoside transport (dATP), no gene assigned.
- H+ [extracellular space] + Folate [extracellular space] → H+ [cytosol] + Folate [cytosol]. folate transport via proton simport, no gene assigned.
- H2O [cytosol] + ATP [cytosol] + Ala-His [extracellular space] → ADP [cytosol] + Phosphate [cytosol] + H+ [cytosol] + Ala-His [cytosol]. oligopeptide-transporting ATPase (EC 3.6.3.23, 3.A.1.5.-), no gene assigned.
- 1,2-Diacyl-sn-glycerol dioctadecanoyl [extracellular space] → 1,2-Diacyl-sn-glycerol dioctadecanoyl [cytosol]. 1,2 diacylglycerol transport via flipping (periplasm to cytoplasm, n-C18:0), no gene assigned.
- H2O [cytosol] + ATP [cytosol] + GSH [extracellular space] → ADP [cytosol] + Phosphate [cytosol] + GSH [cytosol] + H+ [cytosol]. Reduced glutathione via ABC system (periplasm) (EC 7.4.2.i), no gene assigned.
- H2O [cytosol] + ATP [cytosol] + Ala-Ala [extracellular space] → ADP [cytosol] + Phosphate [cytosol] + H+ [cytosol] + Ala-Ala [cytosol]. D-alanyl-D-alanine (DalaDala) transport via ABC system (periplasm) (EC 3.6.3.23), no gene assigned.
- H+ [cytosol] + 2 Cl- [extracellular space] → H+ [extracellular space] + 2 Cl- [cytosol]. Chloride/proton antiport, no gene assigned.
- H+ [cytosol] + fe3 [extracellular space] → H+ [extracellular space] + fe3 [cytosol]. TRANS-RXNBWI-115525, no gene assigned.
- H+ [extracellular space] + Nitrate [cytosol] + Ubiquinol-8 [cytosol] → H2O [cytosol] + Nitrite [cytosol] + Ubiquinone-8 [cytosol]. Nitrate reductase (Ubiquinol-8) (EC 1.7.99.4), no gene assigned.
- Cu2+ [extracellular space] + H2O [cytosol] + ATP [cytosol] → Cu2+ [cytosol] + ADP [cytosol] + Phosphate [cytosol] + H+ [cytosol]. Copper transport via ABC system, encoded by CCZ08265.1 or CCZ09838.1 or CCZ09303.1.
- H2O [cytosol] + ATP [cytosol] + Cu2+ [cytosol] → ADP [cytosol] + Phosphate [cytosol] + Cu2+ [extracellular space] + H+ [cytosol]. Copper-transporting ATPase (EC 3.6.3.-, 3.6.3.4, 3.A.3.-.-), encoded by CCZ08265.1 or CCZ09838.1 or CCZ09303.1.
- Mg [cytosol] ⇌ Mg [extracellular space]. magnesium transport in/out via permease (no H+) (EC 1.A.35.-.-), encoded by CCZ06954.1.
- H2O [cytosol] + ATP [cytosol] + Mg [extracellular space] → ADP [cytosol] + Phosphate [cytosol] + H+ [cytosol] + Mg [cytosol]. Mg2+-importing ATPase (EC 3.6.3.2, 7.2.2.m), no gene assigned.
- 2 H+ [cytosol] + Mg [extracellular space] → 2 H+ [extracellular space] + Mg [cytosol]. magnesium (Mg+2) transport in/out via proton antiport (periplasm), no gene assigned.
- cytochrome-aa-red [cytosol] + 0.5 O2 [cytosol] + 4 H+ [cytosol] → cytochrome-aa-ox [cytosol] + H2O [cytosol] + 2 H+ [extracellular space]. cytochrome-aa oxidase (2 protons translocated), no gene assigned.
- Menaquinol 8 [cytosol] + cytochrome-aa-ox [cytosol] → 2 H+ [extracellular space] + Menaquinone 8 [cytosol] + cytochrome-aa-red [cytosol]. cytochrome-aa reductase (menaquinol: 2 protons), no gene assigned.

Genes: CCZ07952.1, CCZ07960.1, CCZ07948.1, CCZ07950.1, CCZ09548.1, CCZ09546.1, CCZ08265.1, CCZ09838.1, CCZ09303.1, CCZ05837.1, CCZ08383.1, CCZ08062.1, CCZ06682.1, CCZ06676.1, CCZ06680.1, CCZ07731.1, CCZ07293.1, CCZ05839.1, CCZ05879.1, CCZ05800.1, CCZ09603.1, CCZ07146.1, CCZ07145.1, CCZ08537.1, CCZ06840.1, CCZ06838.1, CCZ08769.1, CCZ05793.1, CCZ05799.1, CCZ07996.1, CCZ08165.1, CCZ05741.1, CCZ06608.1, CCZ08768.1, CCZ08767.1, CCZ08763.1, CCZ08766.1, CCZ09550.1, CCZ06442.1, CCZ06430.1, CCZ06445.1, CCZ08071.1, CCZ08075.1, CCZ08068.1, CCZ08073.1, CCZ06511.1, CCZ07967.1, CCZ07725.1, CCZ08753.1, CCZ09131.1, CCZ05711.1, CCZ07983.1, CCZ09426.1, CCZ09428.1, CCZ07759.1, CCZ06567.1, CCZ06566.1, CCZ06565.1, CCZ06568.1, CCZ07733.1, CCZ09456.1, CCZ06954.1, CCZ06144.1, CCZ05838.1, CCZ08762.1, CCZ09716.1, CCZ09714.1, CCZ08110.1, CCZ09643.1, CCZ09397.1, CCZ05867.1, CCZ06426.1, CCZ09763.1